One subsystem of Cricetulus griseus (cnapy-org/metabolic-pathway-maps), a genome-scale metabolic model of Cricetulus griseus: 45 reactions and 41 genes.

reaction | equation | compartment | EC | gene rule | PMID
UDP-D-galactose:D-xylose galactosyltransferase, Golgi apparatus | UDPgalactose + Xser g -> H+ + Lxser g + UDP | golgi apparatus | - | B4galt7 | -
UDP-D-galactose:galactosylxylose galactosyltransferase, Golgi apparatus | Lxser g + UDPgalactose -> H+ + L2xser g + UDP | golgi apparatus | 2.4.1.134 | B3galt6 | -
UDP-D-glucuronate:galactosylgalactosylxylose glucuronosyltransferase, Golgi apparatus | L2xser g + UDP-D-glucuronate -> Chondroitin sulfate/heparan sulfate linkage region (GlcA-(Gal)2-Xyl-L-Ser (protein)) + H+ + UDP | golgi apparatus | - | B3gat3 or B3gat1 or B3gat2 | -
UDPGal-chondroitin acetylgalactosaminyltransferase I, Golgi | Chondroitin sulfate/heparan sulfate linkage region (GlcA-(Gal)2-Xyl-L-Ser (protein)) + UDP-N-acetyl-D-galactosamine -> Cs pre g + H+ + UDP | golgi apparatus | - | Csgalnact1 or Csgalnact2 | -
Chondroitin 4-sulfotransferase, Golgi apparatus | Cs pre g + 2 3'-Phosphoadenylyl sulfate -> Cs a,b,e pre1 g + 2 H+ + 2 Adenosine 3',5'-bisphosphate | golgi apparatus | - | Chst14 or Chst14 or Chst12 or Chst12 or Chst13 or Chst11 | -
Chondroitin glucuronyltransferase II, Golgi apparatus | Cs a,b,e pre1 g + UDP-D-glucuronate -> Cs a,b pre2 g + H+ + UDP | golgi apparatus | - | Chsy3 or Chpf2 or (Chpf and Chsy1) | -
Uridine diphosphoacetylgalactosamine-chondroitin acetylgalactosaminyltransferase II, Golgi | Cs a,b pre2 g + UDP-N-acetyl-D-glucosamine -> Cs a,b pre3 g + H+ + UDP | golgi apparatus | - | Chsy3 or (Chpf and Chsy1) or Csgalnact2 or Csgalnact1 | -
Chondroitin 4-sulfotransferase, Golgi apparatus | Cs a,b pre3 g + 3'-Phosphoadenylyl sulfate -> Cspg a e + H+ + Adenosine 3',5'-bisphosphate | golgi apparatus | - | Chst14 or Chst14 or Chst12 or Chst12 or Chst13 or Chst11 | -
Chondroitin-glucuronate 5-epimerase | Cs a,b pre3 g -> Cs b pre4 g | golgi apparatus | - | - | -
Chondroitin 4-sulfotransferase, Golgi apparatus | Cs b pre4 g + 3'-Phosphoadenylyl sulfate -> Cs b pre5 g + H+ + Adenosine 3',5'-bisphosphate | golgi apparatus | - | Chst14 or Chst14 or Chst12 or Chst12 or Chst13 or Chst11 | -
Uronyl 2-sulfotransferase, Golgi | Cs b pre5 g + 3'-Phosphoadenylyl sulfate -> Cspg b e + H+ + Adenosine 3',5'-bisphosphate | golgi apparatus | - | Ust | -
Chondroitin 6-sulfotransferase, Golgi apparatus | Cs a,b,e pre1 g + 2 3'-Phosphoadenylyl sulfate -> Cs e pre2 g + 2 H+ + 2 Adenosine 3',5'-bisphosphate | golgi apparatus | - | Chst7 | -
Chondroitin glucuronyltransferase II, Golgi apparatus | Cs e pre2 g + UDP-D-glucuronate -> Cs e pre3 g + H+ + UDP | golgi apparatus | - | Chsy3 or Chpf2 or (Chpf and Chsy1) | -
Uridine diphosphoacetylgalactosamine-chondroitin acetylgalactosaminyltransferase II, Golgi | Cs e pre3 g + UDP-N-acetyl-D-glucosamine -> Cs e pre4 g + H+ + UDP | golgi apparatus | - | Chsy3 or (Chpf and Chsy1) or Csgalnact2 or Csgalnact1 | -
Chondroitin 4-sulfotransferase, Golgi apparatus | Cs e pre4 g + 3'-Phosphoadenylyl sulfate -> Cs e pre5a g + H+ + Adenosine 3',5'-bisphosphate | golgi apparatus | - | Chst14 or Chst14 or Chst12 or Chst12 or Chst13 or Chst11 | -
Chondroitin 6-sulfotransferase, Golgi apparatus | Cs e pre5a g + 3'-Phosphoadenylyl sulfate -> Cspg e e + H+ + Adenosine 3',5'-bisphosphate | golgi apparatus | - | Chst7 | -
Chondroitin 6-sulfotransferase, Golgi apparatus | Cs e pre4 g + 3'-Phosphoadenylyl sulfate -> Cs e pre5b g + H+ + Adenosine 3',5'-bisphosphate | golgi apparatus | - | Chst3 or Chst7 | -
Chondroitin 4-sulfotransferase, Golgi apparatus | Cs e pre5b g + 3'-Phosphoadenylyl sulfate -> Cspg e e + H+ + Adenosine 3',5'-bisphosphate | golgi apparatus | - | - | -
Chondroitin 6-sulfotransferase, Golgi apparatus | Cs pre g + 2 3'-Phosphoadenylyl sulfate -> Cs c,d,e pre1 g + 2 H+ + 2 Adenosine 3',5'-bisphosphate | golgi apparatus | - | Chst3 or Chst7 | -
Chondroitin glucuronyltransferase II, Golgi apparatus | Cs c,d,e pre1 g + UDP-D-glucuronate -> Cs c pre2 g + H+ + UDP | golgi apparatus | - | Chsy3 or Chpf2 or (Chpf and Chsy1) | -
Uridine diphosphoacetylgalactosamine-chondroitin acetylgalactosaminyltransferase II, Golgi | Cs c pre2 g + UDP-N-acetyl-D-glucosamine -> Cs c pre3 g + H+ + UDP | golgi apparatus | - | Chsy3 or (Chpf and Chsy1) or Csgalnact2 or Csgalnact1 | -
Chondroitin 6-sulfotransferase, Golgi apparatus | Cs c pre3 g + 3'-Phosphoadenylyl sulfate -> Cspg c e + H+ + Adenosine 3',5'-bisphosphate | golgi apparatus | - | Chst3 or Chst7 | -
Chondroitin 2-sulfotransferase, Golgi | Cs c,d,e pre1 g + 3'-Phosphoadenylyl sulfate -> Cs d pre2 g + H+ + Adenosine 3',5'-bisphosphate | golgi apparatus | - | Ust | -
Chondroitin glucuronyltransferase II, Golgi apparatus | Cs d pre2 g + UDP-D-glucuronate -> Cs d pre3 g + H+ + UDP | golgi apparatus | - | Chsy3 or Chpf2 or (Chpf and Chsy1) | -
Uridine diphosphoacetylgalactosamine-chondroitin acetylgalactosaminyltransferase II, Golgi | Cs d pre3 g + UDP-N-acetyl-D-glucosamine -> Cs d pre4 g + H+ + UDP | golgi apparatus | - | Chsy3 or (Chpf and Chsy1) or Csgalnact2 or Csgalnact1 | -
Chondroitin 6-sulfotransferase, Golgi apparatus | Cs d pre4 g + 3'-Phosphoadenylyl sulfate -> Cs d pre5 g + H+ + Adenosine 3',5'-bisphosphate | golgi apparatus | - | Chst3 or Chst7 | -
Chondroitin 2-sulfotransferase, Golgi | Cs d pre5 g + 3'-Phosphoadenylyl sulfate -> Cspg d e + H+ + Adenosine 3',5'-bisphosphate | golgi apparatus | - | Ust | -
Chondroitin 4-sulfotransferase, Golgi apparatus | Cs c,d,e pre1 g + 2 3'-Phosphoadenylyl sulfate -> Cs e pre2 g + 2 H+ + 2 Adenosine 3',5'-bisphosphate | golgi apparatus | - | - | -
Alpha-N-acetylglucosaminyltransferase I, Golgi apparatus | Chondroitin sulfate/heparan sulfate linkage region (GlcA-(Gal)2-Xyl-L-Ser (protein)) + UDP-N-acetyl-D-glucosamine -> H+ + Hs pre1 g + UDP | golgi apparatus | - | Extl3 or Extl2 | -
Heparan glucuronyltransferase II | Hs pre1 g + UDP-D-glucuronate -> H+ + Hs pre2 g + UDP | golgi apparatus | - | Ext1 and Ext2 | -
Alpha-N-acetylglucosaminyltransferase II | Hs pre2 g + UDP-N-acetyl-D-glucosamine -> H+ + Hs pre3 g + UDP | golgi apparatus | - | Extl1 or Extl3 or (Ext1 and Ext2) | -
Heparan glucuronyltransferase II | Hs pre3 g + UDP-D-glucuronate -> H+ + Hs pre4 g + UDP | golgi apparatus | - | Ext1 and Ext2 | -
Alpha-N-acetylglucosaminyltransferase II | Hs pre4 g + UDP-N-acetyl-D-glucosamine -> H+ + Hs pre5 g + UDP | golgi apparatus | - | Extl1 or Extl3 or (Ext1 and Ext2) | -
Heparan glucuronyltransferase II | Hs pre5 g + UDP-D-glucuronate -> H+ + Hs pre6 g + UDP | golgi apparatus | - | Ext1 and Ext2 | -
Alpha-N-acetylglucosaminyltransferase II | Hs pre6 g + UDP-N-acetyl-D-glucosamine -> H+ + Hs pre7 g + UDP | golgi apparatus | - | Extl1 or Extl3 or (Ext1 and Ext2) | -
Heparan glucuronyltransferase II | Hs pre7 g + UDP-D-glucuronate -> H+ + Hs pre8 g + UDP | golgi apparatus | - | Ext1 and Ext2 | -
Alpha-N-acetylglucosaminyltransferase II | Hs pre8 g + UDP-N-acetyl-D-glucosamine -> H+ + Hs pre9 g + UDP | golgi apparatus | - | Extl1 or Extl3 or (Ext1 and Ext2) | -
GlcNAc N-deacetylase / N-sulfotransferase | 4 H2O + Hs pre9 g + 4 3'-Phosphoadenylyl sulfate -> 4 Acetate + 4 H+ + Hs pre10 g + 4 Adenosine 3',5'-bisphosphate | golgi apparatus | - | Ndst1 or LOC100758983 or LOC100762108 or Ndst2 | -
Heparosan-N-sulfate-glucuronate 5-epimerase | Hs pre10 g -> Hs pre11 g | golgi apparatus | - | Glce | -
Uronyl 2-sulfotransferase, Golgi | Hs pre11 g + 2 3'-Phosphoadenylyl sulfate -> 2 H+ + Hs pre12 g + 2 Adenosine 3',5'-bisphosphate | golgi apparatus | - | LOC100760748 | -
Heparan sulfate 6-sulfotransferase, Golgi apparatus | Hs pre12 g + 3 3'-Phosphoadenylyl sulfate -> 3 H+ + Hs pre13 g + 3 Adenosine 3',5'-bisphosphate | golgi apparatus | - | Hs6st1 or Hs6st3 or Hs6st2 | -
Heparin-glucosamine 3-O-sulfotransferase | Hs pre13 g + 3'-Phosphoadenylyl sulfate -> H+ + Hs pre14 g + Adenosine 3',5'-bisphosphate | golgi apparatus | - | Hs3st1 or Hs3st5 | -
Heparin-glucosamine 3-O-sulfotransferase | Hs pre14 g + 3'-Phosphoadenylyl sulfate -> H+ + Hs pre15 g + Adenosine 3',5'-bisphosphate | golgi apparatus | - | Hs3st6 or Hs3st2 or 103160380 or Hs3st5 or LOC100770573 or 103160379 | -
Heparin-glucosamine 3-O-sulfotransferase | Hs pre15 g + 3'-Phosphoadenylyl sulfate -> H+ + Hspg e + Adenosine 3',5'-bisphosphate | golgi apparatus | - | Hs3st6 or Hs3st2 or 103160380 or Hs3st5 or LOC100770573 or 103160379 | -
UDP-xylose:protein xylosyltransferase, endoplasmic reticulum | Ser Gly FSLASH Ala X Gly l + UDP-D-xylose -> H+ + UDP + Xser g | endoplasmic reticulum | - | Xylt1 or Xylt2 | -

Subsystem: CHONDROITIN SYNTHESIS